One subsystem of Nostoc-punctiforme (paromita98/RECONSTRUCTION-OF-GENOME-SCALE-METABOLIC-MODEL), a genome-scale metabolic model of Nostoc punctiforme: 9 reactions and 3 genes.

1. NAD+ phosphohydrolase, EC 3.6.1.9, 3.6.1.19
   H2O + NAD → 2 H+ + AMP + Nicotinamide ribonucleotide  (cytosol)

2. ATP:nicotinamide-nucleotide adenylyltransferase, EC 2.7.7.18
   ATP + Nicotinamide ribonucleotide ⇌ PPi + NAD  (cytosol)

3. Nicotinamide amidohydrolase, EC 3.5.1.19
   H2O + Nicotinamide → NH3 + Niacin  (cytosol)
   Genes: NC_010628_1_1588152_1586698

4. Nicotinate D-ribonucleotide:diphosphate phosphoribosyltransferase, EC 6.3.4.21, 2.4.2.11
   PRPP + Niacin → PPi + Nicotinate ribonucleotide  (cytosol)
   Genes: NC_010628_1_7063286_7064545

5. ATP:nicotinamide-nucleotide adenylyltransferase, EC 2.7.7.18
   ATP + Nicotinate ribonucleotide ⇌ PPi + Deamido-NAD  (cytosol)

6. deamido-NAD+:ammonia ligase (AMP-forming), EC 6.3.5.1
   NH3 + ATP + Deamido-NAD → PPi + 2 H+ + NAD + AMP  (cytosol)
   Genes: NC_010628_1_7066111_7067766

7. Deamido-NAD+:L-glutamine amido-ligase (AMP-forming), EC 6.3.5.1
   H2O + ATP + L-Glutamine + Deamido-NAD → PPi + 2 H+ + NAD + L-Glutamate + AMP  (cytosol)
   Genes: NC_010628_1_7066111_7067766

8. Deamino-NAD+ nucleotidohydrolase, EC 3.6.1.9, 3.6.1.19
   H2O + Deamido-NAD → 2 H+ + AMP + Nicotinate ribonucleotide  (cytosol)

9. nicotinic acid mononucleotide pyrophosphorylase, EC 6.3.4.21, 2.4.2.11
   H2O + ATP + PRPP + Niacin → PPi + Phosphate + H+ + ADP + Nicotinate ribonucleotide  (cytosol)
   Genes: NC_010628_1_7063286_7064545

Genes: NC_010628_1_7066111_7067766, NC_010628_1_1588152_1586698, NC_010628_1_7063286_7064545

Subsystem: NAD salvage pathway I (PNC VI cycle)